iECSF_1327 (pascalaldo/bigg_models_data): Citric Acid Cycle
Organism: an organism or community that the file does not name
14 reactions and 21 genes.
The model file names no subsystems; reactions are grouped by the subsystem or pathway that their identifiers have in BiGG, VMH, KEGG or MetaCyc, so a group may be only a fragment of its pathway.

reaction | equation | compartment | EC | gene rule | PMID
fumarate reductase | 2-Demethylmenaquinol 8 + Fumarate -> 2-Demethylmenaquinone 8 + Succinate | cytosol | 1.3.99.1 | ECSF_4041 and ECSF_4042 and ECSF_4043 and ECSF_4044 | -
succinyl-CoA synthetase (ADP-forming) | ATP + CoA + Succinate <-> ADP + Phosphate + Succinyl-CoA | cytosol | 6.2.1.5 | ECSF_0660 and ECSF_0661 | -
fumarase | Fumarate + H2O <-> L-Malate | cytosol | 4.2.1.2 | ECSF_1473 or ECSF_1472 | -
malate dehydrogenase | L-Malate + NAD+ <-> H+ + NADH + Oxaloacetate | cytosol | 1.1.1.299, 1.1.1.37 | ECSF_3060 | -
citrate synthase | Acetyl-CoA + H2O + Oxaloacetate -> Citrate + CoA + H+ | cytosol | 2.3.3.1, 2.3.3.16, 2.3.3.3 | ECSF_0653 | -
aconitase (half-reaction A, Citrate hydro-lyase) | Citrate <-> cis-Aconitate + H2O | cytosol | 4.2.1.3 | ECSF_0131 or ECSF_1258 | -
aconitase (half-reaction B, Isocitrate hydro-lyase) | cis-Aconitate + H2O <-> Isocitrate | cytosol | 4.2.1.3 | ECSF_0131 or ECSF_1258 | -
isocitrate dehydrogenase (NADP) | Isocitrate + NADP+ <-> 2-Oxoglutarate + CO2 + NADPH | cytosol | 1.1.1.42 | ECSF_1036 | -
2-Oxogluterate dehydrogenase | 2-Oxoglutarate + CoA + NAD+ -> CO2 + NADH + Succinyl-CoA | cytosol | 1.2.1.52, 1.2.4.2, 1.8.1.4 | ECSF_0129 and ECSF_0658 and ECSF_0659 | -
Citrate lyase | Citrate -> Acetate + Oxaloacetate | cytosol | 4.1.3.6 | (ECSF_0555 and ECSF_0556 and ECSF_0557) and ECSF_0554 | -
malate oxidase | L-Malate + O2 <-> Hydrogen peroxide + Oxaloacetate | cytosol | 1.1.5.4 | - | -
Malate dehydrogenase (ubiquinone 8 as acceptor) | L-Malate + Ubiquinone-8 -> Oxaloacetate + Ubiquinol-8 | cytosol | - | ECSF_2092 | -
Malate dehydrogenase (menaquinone 8 as acceptor) | L-Malate + Menaquinone 8 -> Menaquinol 8 + Oxaloacetate | cytosol | - | ECSF_2092 | -
fumarate reductase | Fumarate + Menaquinol 8 -> Menaquinone 8 + Succinate | cytosol | - | ECSF_4041 and ECSF_4042 and ECSF_4043 and ECSF_4044 | -